One subsystem of Path2Models BMID000000140679, a genome-scale metabolic model of Streptococcus parasanguinis (strain ATCC 15912 / DSM 6778 / CIP 104372 / LMG 14537): 1 reaction and 1 gene.
The model assigns no subsystems; reactions are grouped by the KEGG pathway of their KEGG reaction, so a group may be only a fragment of its pathway. Arrows are two-way because the pipeline did not curate directions.

reaction | equation | compartment | EC | gene rule | PMID
ATP:D-glucose 6-phosphotransferase | H(+) + beta-D-glucose 6-phosphate(2-) + ADP <=> ATP + D-glucopyranose | intracellular | 2.7.1.1, 2.7.1.2 | HMPREF0833_RS02945 [HMPREF0833_10583] | -

Subsystem: Butirosin and neomycin biosynthesis